One subsystem of Path2Models BMID000000140977, a genome-scale metabolic model of Mycobacterium avium (strain 104): 3 reactions and 18 genes.
The model assigns no subsystems; reactions are grouped by the KEGG pathway of their KEGG reaction, so a group may be only a fragment of its pathway. Arrows are two-way because the pipeline did not curate directions.

reaction | equation | compartment | EC | gene rule | PMID
13-HODE:NAD+ oxidoreductase | H(+) + NADH(2-) + 13-KODE <-> NAD(+) + 13(S)-HODE | intracellular | - | MAV_0931 or MAV_1153 or MAV_1832 or MAV_1833 or MAV_1968 or MAV_2549 or MAV_2670 or MAV_3334 or MAV_4710 or MAV_5078 | -
Linoleoyl-CoA,hydrogen-donor:oxygen oxidoreductase | 2 H2O + gamma-linolenate + an oxidized electron acceptor <-> AH2 + linoleate + dioxygen | intracellular | 1.14.19.-, 1.14.19.3 | MAV_4192 or MAV_5167 or MetaCyc_GH3Y_772_MONOMER or MetaCyc_GH3Y_1216_MONOMER or MetaCyc_GH3Y_1793_MONOMER or MetaCyc_GH3Y_4192_MONOMER or MetaCyc_GH3Y_5167_MONOMER | -
12(13)-EpOME hydrolase | H2O + (+)-vernolate <-> (9Z)-12,13-dihydroxyoctadeca-9-enoate | intracellular | 3.3.2.- | MetaCyc_GH3Y_2202_MONOMER | -

Subsystem: Linoleic acid metabolism